Model Exported from COBRA Toolbox (emilpaulitz/PCM): MetaCyc:L-isoleucine biosynthesis I (from threonine)
Organism: an organism or community that the file does not name
3 reactions and 3 genes.

1. L-Isoleucine:2-oxoglutarate aminotransferase, EC 2.6.1.42
   alpha-Ketoglutarate, 2-Oxoglutarate + H+, proton + L-Isoleucine <=> Glutamate + (S)-3-Methyl-2-oxopentanoic acid  (chloroplast)
   Genes: ATKyr_1_3G45010

2. (R)-2,3-Dihydroxy-3-methylpentanoate hydro-lyase, EC 4.2.1.9
   (R)-2,3-Dihydroxy-3-methylpentanoate => H2O, water + (S)-3-Methyl-2-oxopentanoic acid  (chloroplast)
   Genes: ATKyr_1_3G33130

3. pyruvate:2-oxobutanoate acetaldehydetransferase (decarboxylating), EC 2.2.1.6
   Pyruvate + 2 H+, proton + 2-Oxobutanoate => CO2, carbon dioxide + (S)-2-Aceto-2-hydroxybutanoate  (chloroplast)
   Genes: ATKyr_1_3G43920